A KEGG organism pathway
Organism: Mycobacterium leprae Br4923 (Prokaryotes > Bacteria > Actinomycetota > Mycobacterium)
Genes are placed on KEGG's reference pathway by orthology. The organism may not use every step.
Only part of this genome's gene assignments is listed here.

[Reactions]
* Palmitoyl-CoA => Hexadecanoic acid. Palmitoyl-CoA + H2O <=> CoA + Hexadecanoic acid (R01274, EC 3.1.2.20). Catalysed by acyl-CoA thioesterase II: tesB (MLBr01278).
* Octadecanoyl-[acyl-carrier protein] => Oleoyl-[acyl-carrier protein]. Octadecanoyl-[acyl-carrier protein] + 2 Reduced ferredoxin + Oxygen + 2 H+ <=> Oleoyl-[acyl-carrier protein] + 2 Oxidized ferredoxin + 2 H2O (R03370, EC 1.14.19.2). Catalysed by acyl-[acyl-carrier protein] desaturase: desA1 (MLBr02185); acyl-[acyl-carrier protein] desaturase: desA2 (MLBr01952).

Name of this pathway: Biosynthesis of unsaturated fatty acids - Mycobacterium leprae Br4923
KEGG pathway mlb01040
Class: Metabolism > Lipid metabolism
